Pathway: Metabolic pathways - Tympanuchus pallidicinctus (lesser prairie-chicken) (part 11 of 13)
KEGG pathway tpai01100
Organism: Tympanuchus pallidicinctus (lesser prairie-chicken) (Eukaryotes > Animals > Birds > Galliformes)
Genes are placed on KEGG's reference pathway by orthology. The organism may not use every step.

Further reactions:
1-Acylglycerol <=> 1-Acyl-sn-glycerol 3-phosphate. ATP + 1-Acylglycerol <=> ADP + 1-Acyl-sn-glycerol 3-phosphate (R02757, EC 2.7.1.94). Catalysed by acylglycerol kinase: AGK (128074066).
1-Acylglycerol <=> 1,2-Diacyl-sn-glycerol. Acyl-CoA + 1-Acylglycerol <=> CoA + 1,2-Diacyl-sn-glycerol (R03755, EC 2.3.1.22). Catalysed by 2-acylglycerol O-acyltransferase 2: MOGAT2 (128088625); 2-acylglycerol O-acyltransferase 1: MOGAT1 (128081816).
1-Acylglycerol <=> 1,2-Diacyl-sn-glycerol. 2,3-Dehydroacyl-CoA + 1-Acylglycerol <=> CoA + 1,2-Diacyl-sn-glycerol (R03756, EC 2.3.1.22). Catalysed by 2-acylglycerol O-acyltransferase 2: MOGAT2; 2-acylglycerol O-acyltransferase 1: MOGAT1.
Lactosylceramide <=> Globotriaosylceramide. H2O + Globotriaosylceramide <=> D-Galactose + Lactosylceramide (R05961, EC 3.2.1.22). Catalysed by alpha-galactosidase: GLA.
Globotriaosylceramide <=> Globoside. H2O + Globoside <=> N-Acetyl-D-galactosamine + Globotriaosylceramide (R05963, EC 3.2.1.52). Catalysed by hexosaminidase: HEXA, HEXB.
Globoside <=> Galactosylgloboside. UDP-D-galactose + Globoside <=> UDP + Galactosylgloboside (R05964, EC 2.4.1.-). Catalysed by beta-1,3-galactosyltransferase 5: B3GALT5.
Galactosylgloboside <=> Monosialylgalactosylgloboside. CMP-N-acetylneuraminate + Galactosylgloboside <=> CMP + Monosialylgalactosylgloboside (R05967, EC 2.4.3.2). Catalysed by beta-galactoside alpha-2,3-sialyltransferase (sialyltransferase 4A): ST3GAL1; beta-galactoside alpha-2,3-sialyltransferase (sialyltransferase 4B): ST3GAL2.
Monosialylgalactosylgloboside <=> V3(NeuAc)2-Gb5Cer. Monosialylgalactosylgloboside + CMP-N-acetylneuraminate <=> V3(NeuAc)2-Gb5Cer + CMP (R13175, EC 2.4.3.8). Catalysed by alpha-N-acetylneuraminate alpha-2,8-sialyltransferase (sialyltransferase 8A): ST8SIA1.
Globoside <=> IV4-alpha-Gal-Gb4Cer. UDP-D-galactose + Globoside <=> UDP + IV4-alpha-Gal-Gb4Cer (R11376, EC 2.4.1.228). Catalysed by lactosylceramide 4-alpha-galactosyltransferase: A4GALT.
IV4-alpha-Gal-Gb4Cer <=> NORint. UDP-N-acetyl-D-galactosamine + IV4-alpha-Gal-Gb4Cer <=> UDP + NORint (R11379, EC 2.4.1.79). Catalysed by galactosylgalactosylglucosylceramide beta-D-acetylgalactosaminyltransferase: B3GALNT1.
NORint <=> NOR2 antigen. UDP-D-galactose + NORint <=> UDP + NOR2 antigen (R11377, EC 2.4.1.228). Catalysed by lactosylceramide 4-alpha-galactosyltransferase: A4GALT.
GM1 <=> GD1a. CMP-N-acetylneuraminate + GM1 <=> CMP + GD1a (R05942, EC 2.4.3.2). Catalysed by beta-galactoside alpha-2,3-sialyltransferase (sialyltransferase 4A): ST3GAL1; beta-galactoside alpha-2,3-sialyltransferase (sialyltransferase 4B): ST3GAL2.
GD1a <=> GT1a. CMP-N-acetylneuraminate + GD1a <=> CMP + GT1a (R05943, EC 2.4.3.-). Catalysed by alpha-N-acetyl-neuraminate alpha-2,8-sialyltransferase (sialyltransferase 8E): ST8SIA5.
GM2 <=> GM1. GM1 + H2O <=> GM2 + D-Galactose (R06010, EC 3.2.1.23). Catalysed by beta-galactosidase: GLB1.
GM3 <=> GM2. GM2 + H2O <=> GM3 + N-Acetyl-D-galactosamine (R06004, EC 3.2.1.52). Catalysed by hexosaminidase: HEXA, HEXB.
GD1b <=> GT1b. CMP-N-acetylneuraminate + GD1b <=> CMP + GT1b (R05949, EC 2.4.3.2). Catalysed by beta-galactoside alpha-2,3-sialyltransferase (sialyltransferase 4A): ST3GAL1; beta-galactoside alpha-2,3-sialyltransferase (sialyltransferase 4B): ST3GAL2.
GT1b <=> GQ1b. CMP-N-acetylneuraminate + GT1b <=> CMP + GQ1b (R05950, EC 2.4.99.-). Catalysed by alpha-N-acetyl-neuraminate alpha-2,8-sialyltransferase (sialyltransferase 8E): ST8SIA5.
Choline phosphate <=> Choline. Choline phosphate + H2O <=> Choline + Orthophosphate (R06871, EC 3.1.3.75). Catalysed by phosphoethanolamine/phosphocholine phosphatase: PHOSPHO1 (128091768).
Phosphatidylethanolamine <=> Phosphatidate. Phosphatidylethanolamine + H2O <=> Ethanolamine + Phosphatidate (R02051, EC 3.1.4.4). Catalysed by phospholipase D1/2: PLD1; phospholipase D3/4: PLD4.
Phosphatidylethanolamine <=> Phosphatidylserine. Phosphatidylethanolamine + L-Serine <=> Phosphatidylserine + Ethanolamine (R07376, EC 2.7.8.29). Catalysed by phosphatidylserine synthase 2: PTDSS2 (128087024).
CDP-diacylglycerol <=> Phosphatidylglycerophosphate. CDP-diacylglycerol + sn-Glycerol 3-phosphate <=> CMP + Phosphatidylglycerophosphate (R01801, EC 2.7.8.5). Catalysed by CDP-diacylglycerol---glycerol-3-phosphate 3-phosphatidyltransferase: PGS1 (128082894).
CDP-diacylglycerol + Phosphatidylglycerol <=> Cardiolipin. Phosphatidylglycerol + CDP-diacylglycerol <=> Cardiolipin + CMP (R02030, EC 2.7.8.41). Catalysed by cardiolipin synthase (CMP-forming): CRLS1 (128075646).
D-Glucose 6-phosphate <=> D-Glucose. ATP + D-Glucose <=> ADP + D-Glucose 6-phosphate (R00299, EC 2.7.1.1, 2.7.1.2). Catalysed by hexokinase: 128076272, HK1, HK3; glucokinase: GCK.
D-Glucose 6-phosphate <=> D-Glucose. D-Glucose 6-phosphate + H2O <=> D-Glucose + Orthophosphate (R00303, EC 3.1.3.9). Catalysed by glucose-6-phosphatase: G6PC3, G6PC2, G6PC1.
D-Glucose 6-phosphate <=> D-Fructose 6-phosphate (R00771, EC 5.3.1.9). Catalysed by glucose-6-phosphate isomerase: GPI.
D-Glucose 6-phosphate <=> 1D-myo-Inositol 3-phosphate (R07324, EC 5.5.1.4). Catalysed by myo-inositol-1-phosphate synthase: ISYNA1 (128088895).
D-Ornithine <=> 5-Amino-2-oxopentanoic acid. D-Ornithine + H2O + Oxygen <=> 5-Amino-2-oxopentanoic acid + Ammonia + Hydrogen peroxide (R02457, EC 1.4.3.3). Catalysed by D-amino-acid oxidase: DAO.
Lactosylceramide <=> Glucosylceramide. Lactosylceramide + H2O <=> Glucosylceramide + D-Galactose (R03355, EC 3.2.1.23). Catalysed by beta-galactosidase: GLB1.
Asialo-GM1 <=> GM1b. CMP-N-acetylneuraminate + Asialo-GM1 <=> CMP + GM1b (R05957, EC 2.4.3.2). Catalysed by beta-galactoside alpha-2,3-sialyltransferase (sialyltransferase 4A): ST3GAL1; beta-galactoside alpha-2,3-sialyltransferase (sialyltransferase 4B): ST3GAL2.
GM1b <=> GD1c. CMP-N-acetylneuraminate + GM1b <=> CMP + GD1c (R05958). Catalysed by alpha-N-acetyl-neuraminate alpha-2,8-sialyltransferase (sialyltransferase 8E): ST8SIA5.
Lactosylceramide <=> Lactosylceramide sulfate. 3'-Phosphoadenylyl sulfate + Lactosylceramide <=> Adenosine 3',5'-bisphosphate + Lactosylceramide sulfate (R12960, EC 2.8.2.11). Catalysed by galactosylceramide sulfotransferase: GAL3ST1.
Lactosylceramide sulfate <=> Gangliotriaosylceramide-II3 sulfate. Gangliotriaosylceramide-II3 sulfate + H2O <=> Lactosylceramide sulfate + N-Acetyl-D-galactosamine (R12963, EC 3.2.1.52). Catalysed by hexosaminidase: HEXA, HEXB.
Lactosylceramide <=> Lactosylceramide sulfate. Lactosylceramide sulfate + H2O <=> Lactosylceramide + Sulfate (R12961, EC 3.1.6.8). Catalysed by arylsulfatase A: ARSA.
Glutathione <=> Cys-Gly. Glutathione + H2O <=> Cys-Gly + L-Glutamate (R00494, EC 3.4.19.13). Catalysed by gamma-glutamyltranspeptidase / glutathione hydrolase: GGT7 (128080905); gamma-glutamyltranspeptidase / glutathione hydrolase / leukotriene-C4 hydrolase: GGT1 (128083862), GGT5 (128083864).
Cys-Gly <=> Glycine + L-Cysteine. Cys-Gly + H2O <=> L-Cysteine + Glycine (R00899, EC 3.4.11.1, 3.4.11.2). Catalysed by aminopeptidase N: ANPEP (128075293); cytosol aminopeptidase: LAP3 (128080501).
Glutathione <=> (5-L-Glutamyl)-L-amino acid. Glutathione + L-Amino acid <=> Cys-Gly + (5-L-Glutamyl)-L-amino acid (R01262, EC 2.3.2.2). Catalysed by gamma-glutamyltranspeptidase / glutathione hydrolase: GGT7; gamma-glutamyltranspeptidase / glutathione hydrolase / leukotriene-C4 hydrolase: GGT1, GGT5.
(5-L-Glutamyl)-L-amino acid <=> 5-Oxoproline. (5-L-Glutamyl)-L-amino acid <=> 5-Oxoproline + L-Amino acid (R03749, EC 4.3.2.9). Catalysed by gamma-glutamylcyclotransferase: GGCT.
Glutathione <=> R-S-Glutathione. RX + Glutathione <=> Halide + R-S-Glutathione (R03522, EC 2.5.1.18). Catalysed by glutathione S-transferase: MGST3 (128072502), MGST1 (128073939), GSTO1 (128078076), 128083814, GSTT2B (128083815), MGST2 (128084205), 128087798, 128087823, 128087836, 128087854, 128087890, 128088053, 128088054, 128088055, 128088056; prostaglandin-H2 D-isomerase / glutathione transferase: HPGDS (128079997); glutathione S-transferase kappa 1: GSTK1 (128089922); glutathione transferase: LANCL1 (128076857).
R-S-Glutathione <=> R-S-Cysteinylglycine. R-S-Glutathione + H2O <=> R-S-Cysteinylglycine + L-Glutamate (R03916, EC 2.3.2.2). Catalysed by gamma-glutamyltranspeptidase / glutathione hydrolase: GGT7; gamma-glutamyltranspeptidase / glutathione hydrolase / leukotriene-C4 hydrolase: GGT1, GGT5.
R-S-Cysteinylglycine <=> S-Substituted L-cysteine. R-S-Cysteinylglycine + H2O <=> S-Substituted L-cysteine + Glycine (R04951, EC 3.4.11.1, 3.4.11.2). Catalysed by aminopeptidase N: ANPEP; cytosol aminopeptidase: LAP3.
S-Substituted L-cysteine <=> S-Substituted N-acetyl-L-cysteine. Acetyl-CoA + S-Substituted L-cysteine <=> CoA + S-Substituted N-acetyl-L-cysteine (R04950, EC 2.3.1.80). Catalysed by N-acetyltransferase 8: 128072965, 128072966.
Glutathione <=> 5-Oxoproline + Cys-Gly. Glutathione <=> Cys-Gly + 5-Oxoproline (R11861, EC 4.3.2.7). Catalysed by glutathione-specific gamma-glutamylcyclotransferase: CHAC2 (128079116), CHAC1 (128085473).
Glutathione disulfide <=> Glutathione. Hydrogen peroxide + 2 Glutathione <=> Glutathione disulfide + 2 H2O (R00274, EC 1.11.1.9). Catalysed by glutathione peroxidase: GPX7 (128072606), GPX8 (128074383), GPX1 (128078776), GPX3 (128081315), GPX2 (128087112).
Glutathione disulfide <=> Glutathione. Insulin + 2 Glutathione <=> Reduced insulin + Glutathione disulfide (R02824, EC 1.8.4.2). Catalysed by protein-disulfide reductase (glutathione): TXNDC12 (128072352).
Glutathione disulfide <=> Glutathione. Lipid hydroperoxide + 2 Glutathione <=> Lipid + Glutathione disulfide + 2 H2O (R03167, EC 1.11.1.12). Catalysed by phospholipid-hydroperoxide glutathione peroxidase: GPX4 (128072038).
Glutathione disulfide <=> Glutathione. Protein dithiol + Glutathione disulfide <=> Protein disulfide + 2 Glutathione (R03915, EC 1.8.4.2). Catalysed by protein-disulfide reductase (glutathione): TXNDC12.
Glutathione disulfide <=> Glutathione. 2 Glutathione + ROOH <=> Glutathione disulfide + H2O + ROH (R12578, EC 1.11.1.27). Catalysed by peroxiredoxin 6: PRDX6.
Lc4Cer <=> 3'-isoLM1. CMP-N-acetylneuraminate + Lc4Cer <=> CMP + 3'-isoLM1 (R06153, EC 2.4.3.6). Catalysed by N-acetyllactosaminide alpha-2,3-sialyltransferase (sialyltransferase 6): ST3GAL3 (128072393); beta-galactoside alpha-2,3-sialyltransferase (sialyltransferase 4C): ST3GAL4 (128087516).
3'-isoLM1 <=> Fuc-3'-isoLM1. GDP-L-fucose + 3'-isoLM1 <=> GDP + Fuc-3'-isoLM1 (R06165, EC 2.4.1.65). Catalysed by galactoside 3(4)-fucosyltransferase 3: 128090365.
IV2Fuc-Lc4Cer <=> IV2Fuc,III4Fuc-Lc4Cer. GDP-L-fucose + IV2Fuc-Lc4Cer <=> GDP + IV2Fuc,III4Fuc-Lc4Cer (R06163, EC 2.4.1.65). Catalysed by galactoside 3(4)-fucosyltransferase 3: 128090365.
Type IB glycolipid <=> BLeb glycolipid. GDP-L-fucose + Type IB glycolipid <=> GDP + BLeb glycolipid (R06164, EC 2.4.1.65). Catalysed by galactoside 3(4)-fucosyltransferase 3: 128090365.
Paragloboside <=> nLc5Cer. UDP-N-acetyl-D-glucosamine + Paragloboside <=> UDP + nLc5Cer (R05975, EC 2.4.1.149). Catalysed by N-acetyllactosaminide beta-1,3-N-acetylglucosaminyltransferase: B3GNT2 (128079807); beta-1,3-N-acetylglucosaminyltransferase 3: B3GNT3 (128088910); beta-1,3-N-acetylglucosaminyltransferase 4: B3GNT4 (128084753).
nLc5Cer <=> nLc6Cer. UDP-D-galactose + nLc5Cer <=> UDP + nLc6Cer (R06033, EC 2.4.1.-). Catalysed by beta-1,4-galactosyltransferase 1: B4GALT1; beta-1,4-galactosyltransferase 3: B4GALT3; beta-1,4-galactosyltransferase 4: B4GALT4.
nLc6Cer <=> (Gal)3 (Glc)1 (GlcNAc)3 (Cer)1. UDP-N-acetyl-D-glucosamine + nLc6Cer <=> UDP + G00077 (R06189, EC 2.4.1.150). Catalysed by N-acetyllactosaminide beta-1,6-N-acetylglucosaminyltransferase: GCNT2 (128087839).
Type II B antigen <=> III3,IV2Fuca,IV3Gala-nLc4-Cer. Type II B antigen + GDP-L-fucose <=> III3,IV2Fuca,IV3Gala-nLc4-Cer + GDP (R13174, EC 2.4.1.65). Catalysed by galactoside 3(4)-fucosyltransferase 3: 128090365.
IV2Fuc-nLc4Cer <=> III3,IV2Fuc-nLc4Cer. GDP-L-fucose + IV2Fuc-nLc4Cer <=> GDP + III3,IV2Fuc-nLc4Cer (R06095, EC 2.4.1.152, 2.4.1.65, 2.4.1.-). Catalysed by galactoside 3(4)-fucosyltransferase 3: 128090365; 4-galactosyl-N-acetylglucosaminide 3-alpha-L-fucosyltransferase: FUT9 (128083158); galactoside alpha-1,3-fucosyltransferase 4: FUT4 (128074954).
Paragloboside <=> III3Fuc-nLc4Cer. GDP-L-fucose + Paragloboside <=> GDP + III3Fuc-nLc4Cer (R06025, EC 2.4.1.152, 2.4.1.65, 2.4.1.-). Catalysed by galactoside 3(4)-fucosyltransferase 3: 128090365; 4-galactosyl-N-acetylglucosaminide 3-alpha-L-fucosyltransferase: FUT9; galactoside alpha-1,3-fucosyltransferase 4: FUT4.
Paragloboside <=> IV4Gala-nLc4-Cer. UDP-D-galactose + Paragloboside <=> UDP + IV4Gala-nLc4-Cer (R11375, EC 2.4.1.228). Catalysed by lactosylceramide 4-alpha-galactosyltransferase: A4GALT.
Paragloboside <=> PX2. UDP-N-acetyl-D-galactosamine + Paragloboside <=> UDP + PX2 (R11378, EC 2.4.1.79). Catalysed by galactosylgalactosylglucosylceramide beta-D-acetylgalactosaminyltransferase: B3GALNT1.
Dolichyl diphosphate <=> Dolichyl phosphate. Dolichyl diphosphate + H2O <=> Dolichyl phosphate + Orthophosphate (R01004, EC 3.6.1.43). Catalysed by dolichyldiphosphatase: DOLPP1 (128073725).
Peptide <=> L-Proline. Peptide + H2O <=> L-Proline + Peptide (R00135, EC 3.4.11.5). Catalysed by cytosol aminopeptidase: LAP3.
Pyridoxal <=> Pyridoxal phosphate. Pyridoxal phosphate + H2O <=> Pyridoxal + Orthophosphate (R00173, EC 3.1.3.74). Catalysed by pyridoxal phosphatase: PDXP; pyridoxal phosphate phosphatase PHOSPHO2: PHOSPHO2.
P1,P3-Bis(5'-adenosyl) triphosphate <=> ADP. P1,P3-Bis(5'-adenosyl) triphosphate + H2O <=> ADP + AMP (R00187, EC 3.6.1.29). Catalysed by bis(5'-adenosyl)-triphosphatase: FHIT (128078616); ectonucleotide pyrophosphatase/phosphodiesterase family member 4: ENPP4 (128085452).
4-Hydroxy-2-oxoglutarate <=> Glyoxylate. 4-Hydroxy-2-oxoglutarate <=> Pyruvate + Glyoxylate (R00470, EC 4.1.3.16). Catalysed by 4-hydroxy-2-oxoglutarate aldolase: HOGA1.
L-Asparagine <=> L-Aspartate. L-Asparagine + H2O <=> L-Aspartate + Ammonia (R00485, EC 3.5.1.1). Catalysed by L-asparaginase / beta-aspartyl-peptidase: ASRGL1 (128082319).
L-Asparagine <=> L-Aspartate. ATP + L-Aspartate + L-Glutamine + H2O <=> AMP + Diphosphate + L-Asparagine + L-Glutamate (R00578, EC 6.3.5.4). Catalysed by asparagine synthase (glutamine-hydrolysing): ASNS (128085264).
ITP <=> IDP. ITP + H2O <=> IDP + Orthophosphate (R00719, EC 3.6.1.5). Catalysed by apyrase: ENTPD1, 128079779, 128079781, 128079782, ENTPD3.
IDP <=> IMP. IDP + H2O <=> IMP + Orthophosphate (R00961, EC 3.6.1.5, 3.6.1.6). Catalysed by apyrase: ENTPD1, 128079779, 128079781, 128079782, ENTPD3; ectonucleoside triphosphate diphosphohydrolase 5/6: ENTPD6, ENTPD5; soluble calcium-activated nucleotidase 1: CANT1; ectonucleoside triphosphate diphosphohydrolase 4: ENTPD4.
ITP <=> IMP. ITP + H2O <=> IMP + Diphosphate (R00720, EC 3.6.1.66). Catalysed by XTP/dITP diphosphohydrolase: ITPA.
ITP <=> IDP. ATP + IDP <=> ADP + ITP (R00722, EC 2.7.4.6). Catalysed by nucleoside-diphosphate kinase: NME7, NME4, NME3, 128083004, 128083006, NME6; adenylate/nucleoside-diphosphate kinase: AK9.
Ethanol <=> Acetaldehyde. Ethanol + NADP+ <=> Acetaldehyde + NADPH + H+ (R00746, EC 1.1.1.2). Catalysed by alcohol dehydrogenase (NADP+): AKR1A1.
Ethanol <=> Acetaldehyde. Ethanol + NAD+ <=> Acetaldehyde + NADH + H+ (R00754, EC 1.1.1.1). Catalysed by S-(hydroxymethyl)glutathione dehydrogenase / alcohol dehydrogenase: 128080513; alcohol dehydrogenase 1/7: 128080512, 128080517, 128080518, 128080519.
D-Sorbitol <=> D-Fructose. D-Sorbitol + NAD+ <=> D-Fructose + NADH + H+ (R00875, EC 1.1.1.14). Catalysed by L-iditol 2-dehydrogenase: SORD.
beta-Alanyl-L-arginine <=> beta-Alanine. ATP + L-Arginine + beta-Alanine <=> ADP + Orthophosphate + beta-Alanyl-L-arginine (R00912, EC 6.3.2.11). Catalysed by carnosine synthase: CARNS1.
P1,P4-Bis(5'-uridyl) tetraphosphate <=> UTP. P1,P4-Bis(5'-uridyl) tetraphosphate + H2O <=> UTP + UMP (R00969, EC 3.6.1.17). Catalysed by bis(5'-nucleosidyl)-tetraphosphatase: NUDT2.
Dolichyl phosphate D-mannose <=> GDP-mannose + Dolichyl phosphate. GDP-mannose + Dolichyl phosphate <=> GDP + Dolichyl phosphate D-mannose (R01009, EC 2.4.1.83). Catalysed by dolichol-phosphate mannosyltransferase: DPM1 (128080990); dolichol phosphate-mannose biosynthesis regulatory protein: DPM2.
D-Ribose <=> D-Ribose 5-phosphate. ATP + D-Ribose <=> ADP + D-Ribose 5-phosphate (R01051, EC 2.7.1.15). Catalysed by ribokinase: RBKS (128080758).
ADP-ribose <=> D-Ribose 5-phosphate. ADP-ribose + H2O <=> AMP + D-Ribose 5-phosphate (R01054, EC 3.6.1.13, 3.6.1.53). Catalysed by manganese-dependent ADP-ribose/CDP-alcohol diphosphatase: ADPRM (128083180); ADP-ribose diphosphatase / 8-oxo-dGDP phosphatase / ADP-D-ribose pyrophosphorylase: NUDT5 (128079744); ADP-ribose diphosphatase: NUDT9 (128080635).
Histamine <=> L-Histidine. L-Histidine <=> Histamine + CO2 (R01167, EC 4.1.1.22). Catalysed by histidine decarboxylase: HDC (128075618).
P1,P4-Bis(5'-guanosyl) tetraphosphate <=> GTP. P1,P4-Bis(5'-guanosyl) tetraphosphate + H2O <=> GTP + GMP (R01232, EC 3.6.1.17). Catalysed by bis(5'-nucleosidyl)-tetraphosphatase: NUDT2.
2-Oxosuccinamate <=> Oxaloacetate. 2-Oxosuccinamate + H2O <=> Oxaloacetate + Ammonia (R00348, EC 3.5.1.3). Catalysed by omega-amidase: NIT2.
Acyl-[acyl-carrier protein] <=> trans-2,3-Dehydroacyl-[acyl-carrier protein]. Acyl-[acyl-carrier protein] + NADP+ <=> trans-2,3-Dehydroacyl-[acyl-carrier protein] + NADPH + H+ (R01404, EC 1.3.1.-). Catalysed by fatty acid synthase, animal type: FASN; mitochondrial enoyl-[acyl-carrier protein] reductase / trans-2-enoyl-CoA reductase: MECR.
D-Xylose <=> Xylitol. Xylitol + NADP+ <=> D-Xylose + NADPH + H+ (R01431, EC 1.1.1.21). Catalysed by aldehyde reductase: 128073175, 128073366, 128073368, 128073369.
Cob(I)alamin <=> Cobamide coenzyme. ATP + Cob(I)alamin <=> Triphosphate + Cobamide coenzyme (R01492, EC 2.5.1.17). Catalysed by cob(I)alamin adenosyltransferase: MMAB.
Deoxycytidine <=> dCMP. dCMP + H2O <=> Deoxycytidine + Orthophosphate (R01664, EC 3.1.3.5, 3.1.3.89). Catalysed by 5'-nucleotidase: NT5C2, NT5M, NT5C1B, 128086610, NT5C1A, 128090180; 5'-deoxynucleotidase: HDDC2; 5'-nucleotidase: NT5E.
Deoxycytidine <=> dCMP. ATP + Deoxycytidine <=> ADP + dCMP (R01666, EC 2.7.1.74). Catalysed by deoxycitidine/deoxyadenosine/deoxyguanosine kinase: DCK, 128081470.
Pyridoxal <=> 4-Pyridoxate. Pyridoxal + Oxygen + H2O <=> 4-Pyridoxate + Hydrogen peroxide (R01709, EC 1.2.3.1). Catalysed by aldehyde oxidase: 128077316, AOX1.
Pyridoxal <=> Pyridoxamine. Pyridoxamine + H2O + Oxygen <=> Pyridoxal + Ammonia + Hydrogen peroxide (R01710, EC 1.4.3.5). Catalysed by pyridoxamine 5'-phosphate oxidase: PNPO.
Pyridoxal <=> Pyridoxine. Pyridoxine + Oxygen <=> Pyridoxal + Hydrogen peroxide (R01711, EC 1.4.3.5). Catalysed by pyridoxamine 5'-phosphate oxidase: PNPO.
(R)-S-Lactoylglutathione <=> (R)-Lactate. (R)-S-Lactoylglutathione + H2O <=> Glutathione + (R)-Lactate (R01736, EC 3.1.2.6). Catalysed by hydroxyacylglutathione hydrolase: HAGH (128078909).
D-Sorbitol <=> alpha-D-Glucose. D-Sorbitol + NADP+ <=> alpha-D-Glucose + NADPH + H+ (R01787, EC 1.1.1.21). Catalysed by aldehyde reductase: 128073175, 128073366, 128073368, 128073369.
Sedoheptulose <=> Sedoheptulose 7-phosphate. ATP + Sedoheptulose <=> ADP + Sedoheptulose 7-phosphate (R01844, EC 2.7.1.14). Catalysed by sedoheptulokinase: SHPK (128083670).
D-Glucosamine <=> D-Glucosamine 6-phosphate. ATP + D-Glucosamine <=> ADP + D-Glucosamine 6-phosphate (R01961, EC 2.7.1.1). Catalysed by hexokinase: 128076272, HK1, HK3.
Histamine <=> Imidazole-4-acetaldehyde. Histamine + Oxygen + H2O <=> Imidazole-4-acetaldehyde + Ammonia + Hydrogen peroxide (R02150, EC 1.4.3.22). Catalysed by diamine oxidase: AOC1.
Imidazole-4-acetaldehyde <=> Imidazole-4-acetate. Imidazole-4-acetaldehyde + NAD+ + H2O <=> Imidazole-4-acetate + NADH + H+ (R04065, EC 1.2.1.3). Catalysed by aldehyde dehydrogenase (NAD+): ALDH3A2, ALDH2; aldehyde dehydrogenase family 9 member A1: ALDH9A1; aldehyde dehydrogenase family 7 member A1: ALDH7A1.
Histamine <=> N-Methylhistamine. S-Adenosyl-L-methionine + Histamine <=> S-Adenosyl-L-homocysteine + N-Methylhistamine (R02155, EC 2.1.1.8). Catalysed by histamine N-methyltransferase: 128077114.
N-Methylhistamine <=> Methylimidazole acetaldehyde. N-Methylhistamine + H2O + Oxygen <=> Methylimidazole acetaldehyde + Ammonia + Hydrogen peroxide (R04674, EC 1.4.3.22, 1.4.3.4). Catalysed by monoamine oxidase: 128076480, 128076573; diamine oxidase: AOC1.
Methylimidazole acetaldehyde <=> Methylimidazoleacetic acid. Methylimidazole acetaldehyde + NAD+ + H2O <=> Methylimidazoleacetic acid + NADH + H+ (R04996, EC 1.2.1.5). Catalysed by aldehyde dehydrogenase (NAD(P)+): 128087099, 128087100, 128087102.
5alpha-Pregnane-3,20-dione <=> Progesterone. 5alpha-Pregnane-3,20-dione + NADP+ <=> Progesterone + NADPH + H+ (R02208, EC 1.3.1.22). Catalysed by 3-oxo-5-alpha-steroid 4-dehydrogenase 1: SRD5A1; 3-oxo-5-alpha-steroid 4-dehydrogenase 2: SRD5A2; 3-oxo-5-alpha-steroid 4-dehydrogenase 3 / polyprenol reductase: SRD5A3.
Prostaglandin H2 <=> Prostaglandin G2. Prostaglandin H2 + Acceptor + H2O <=> Prostaglandin G2 + Reduced acceptor (R00073, EC 1.14.99.1). Catalysed by prostaglandin-endoperoxide synthase 1: PTGS1 (128073139); prostaglandin-endoperoxide synthase 2: PTGS2 (128072166).
Prostaglandin G2 <=> Arachidonate. Arachidonate + 2 Oxygen <=> Prostaglandin G2 (R01590, EC 1.14.99.1). Catalysed by prostaglandin-endoperoxide synthase 1: PTGS1; prostaglandin-endoperoxide synthase 2: PTGS2.
Arachidonate <=> Phosphatidylcholine. Phosphatidylcholine + H2O <=> 1-Acyl-sn-glycero-3-phosphocholine + Arachidonate (R01317, EC 3.1.1.4). Catalysed by secretory phospholipase A2: PLA2G12B, PLA2G10, PROCA1, PLA2G1B, PLA2G3, 128084998, 128085000, 128091794; phospholipase B1, membrane-associated: PLB1; cytosolic phospholipase A2: PLA2G4A, 128085740, 128086480, 128086481, 128086482, PLA2G4B, PLA2G4F, 128087420, 128087421, 128087422; calcium-independent phospholipase A2: PLA2G6.
Arachidonate <=> 14,15-EET. Arachidonate + Oxygen + NADPH + H+ <=> 14,15-EET + NADP+ + H2O (R07048, EC 1.14.14.1). Catalysed by cytochrome P450 family 2 subfamily C: 128077571, 128077572, 128077573; cytochrome P450 family 2 subfamily J: 128072441, 128072442, 128072444, 128072445, 128072446, 128072447.
14,15-EET <=> 14,15-DHET. 14,15-EET + H2O <=> 14,15-DHET (R07108, EC 3.3.2.10). Catalysed by soluble epoxide hydrolase / lipid-phosphate phosphatase: EPHX2.
Arachidonate <=> 11,12-EET. Arachidonate + Oxygen + NADPH + H+ <=> 11,12-EET + NADP+ + H2O (R07050, EC 1.14.14.1). Catalysed by cytochrome P450 family 2 subfamily C: 128077571, 128077572, 128077573; cytochrome P450 family 2 subfamily J: 128072441, 128072442, 128072444, 128072445, 128072446, 128072447.
11,12-EET <=> 11,12-DHET. 11,12-EET + H2O <=> 11,12-DHET (R07109, EC 3.3.2.10). Catalysed by soluble epoxide hydrolase / lipid-phosphate phosphatase: EPHX2.
Arachidonate <=> 8,9-EET. Arachidonate + Oxygen + NADPH + H+ <=> 8,9-EET + NADP+ + H2O (R07051, EC 1.14.14.1). Catalysed by cytochrome P450 family 2 subfamily C: 128077571, 128077572, 128077573; cytochrome P450 family 2 subfamily J: 128072441, 128072442, 128072444, 128072445, 128072446, 128072447.
8,9-EET <=> 8,9-DHET. 8,9-EET + H2O <=> 8,9-DHET (R07110, EC 3.3.2.10). Catalysed by soluble epoxide hydrolase / lipid-phosphate phosphatase: EPHX2.
Arachidonate <=> 5,6-EET. Arachidonate + Oxygen + NADPH + H+ <=> 5,6-EET + NADP+ + H2O (R07052, EC 1.14.14.1). Catalysed by cytochrome P450 family 2 subfamily C: 128077571, 128077572, 128077573; cytochrome P450 family 2 subfamily J: 128072441, 128072442, 128072444, 128072445, 128072446, 128072447.
5,6-EET <=> 5,6-DHET. 5,6-EET + H2O <=> 5,6-DHET (R07111, EC 3.3.2.10). Catalysed by soluble epoxide hydrolase / lipid-phosphate phosphatase: EPHX2.
Prostaglandin D2 <=> Prostaglandin H2. Prostaglandin H2 <=> Prostaglandin D2 (R02266, EC 5.3.99.2). Catalysed by prostaglandin-H2 D-isomerase: 128079796; prostaglandin-H2 D-isomerase / glutathione transferase: HPGDS.
Thromboxane A2 <=> Prostaglandin H2. Prostaglandin H2 <=> Thromboxane A2 (R02268, EC 5.3.99.5). Catalysed by thromboxane-A synthase: TBXAS1 (128073093).
Nicotinamide-beta-riboside <=> Nicotinamide. Nicotinamide-beta-riboside + Orthophosphate <=> Nicotinamide + alpha-D-Ribose 1-phosphate (R02294, EC 2.4.2.1). Catalysed by purine-nucleoside phosphorylase: PNP.
Nicotinamide-beta-riboside <=> Nicotinamide D-ribonucleotide. Nicotinamide D-ribonucleotide + H2O <=> Nicotinamide-beta-riboside + Orthophosphate (R02323, EC 3.1.3.5). Catalysed by 5'-nucleotidase: NT5C2, NT5M, NT5C1B, 128086610, NT5C1A, 128090180; 5'-nucleotidase: NT5E.
Nicotinamide D-ribonucleotide <=> NAD+. NAD+ + H2O <=> AMP + Nicotinamide D-ribonucleotide (R00103, EC 3.6.1.22, 3.6.1.9). Catalysed by ectonucleotide pyrophosphatase/phosphodiesterase family member 1/3: ENPP1, ENPP3; NAD+ diphosphatase: NUDT13, NUDT12.
Nicotinamide D-ribonucleotide <=> NAD+. ATP + Nicotinamide D-ribonucleotide <=> Diphosphate + NAD+ (R00137, EC 2.7.7.1, 2.7.7.18). Catalysed by nicotinamide mononucleotide adenylyltransferase: NMNAT2, NMNAT3, NMNAT1.
Nicotinamide D-ribonucleotide <=> Nicotinamide. Nicotinamide D-ribonucleotide + Diphosphate <=> Nicotinamide + 5-Phospho-alpha-D-ribose 1-diphosphate (R01271, EC 2.4.2.12). Catalysed by nicotinamide phosphoribosyltransferase: NAMPT (128079564).
Nicotinamide-beta-riboside <=> Nicotinamide D-ribonucleotide. ATP + Nicotinamide-beta-riboside <=> ADP + Nicotinamide D-ribonucleotide (R02324, EC 2.7.1.22). Catalysed by nicotinamide/nicotinate riboside kinase: 128075566, NMRK1, NMRK2.
Bilirubin <=> Bilirubin beta-diglucuronide. 2 UDP-glucuronate + Bilirubin <=> 2 UDP + Bilirubin beta-diglucuronide (R02389, EC 2.4.1.17). Catalysed by glucuronosyltransferase: 128076891, 128076892, 128076895, 128076896, 128080615.
Bilirubin <=> Biliverdin. Bilirubin + NAD+ <=> Biliverdin + NADH + H+ (R02391, EC 1.3.1.24). Catalysed by biliverdin reductase: BLVRA (128088448).
Bilirubin <=> Biliverdin. Bilirubin + NADP+ <=> Biliverdin + NADPH + H+ (R02393, EC 1.3.1.24). Catalysed by biliverdin reductase: BLVRA.
Cysteamine <=> Hypotaurine. Cysteamine + Oxygen <=> Hypotaurine (R02467, EC 1.13.11.19). Catalysed by cysteamine dioxygenase: ADO (128077858).
Deoxycytidine <=> Deoxyuridine. Deoxycytidine + H2O <=> Deoxyuridine + Ammonia (R02485, EC 3.5.4.5). Catalysed by cytidine deaminase: CDA; cytidine deaminase: CDADC1.
Deoxyuridine <=> dUMP. ATP + Deoxyuridine <=> ADP + dUMP (R02099, EC 2.7.1.21). Catalysed by thymidine kinase: TK2, TK1.
Deoxyuridine <=> dUMP. dUMP + H2O <=> Deoxyuridine + Orthophosphate (R02102, EC 3.1.3.5, 3.1.3.89). Catalysed by 5'-nucleotidase: NT5C2, NT5M, NT5C1B, 128086610, NT5C1A, 128090180; 5'-deoxynucleotidase: HDDC2; 5'-nucleotidase: NT5E.
Deoxyuridine <=> Uracil. Deoxyuridine + Orthophosphate <=> Uracil + 2-Deoxy-D-ribose 1-phosphate (R02484, EC 2.4.2.3, 2.4.2.1). Catalysed by uridine phosphorylase: UPP2, UPP1; purine-nucleoside phosphorylase: PNP.
(R)-Lactaldehyde <=> Methylglyoxal. (R)-Lactaldehyde + NAD+ <=> Methylglyoxal + NADH + H+ (R02527, EC 1.1.1.79). Catalysed by glyoxylate/hydroxypyruvate reductase: GRHPR.
(R)-S-Lactoylglutathione <=> Methylglyoxal. (R)-S-Lactoylglutathione <=> Glutathione + Methylglyoxal (R02530, EC 4.4.1.5). Catalysed by lactoylglutathione lyase: GLO1 (128086411).
Prostaglandin F2alpha <=> Prostaglandin E2. Prostaglandin F2alpha + NADP+ <=> Prostaglandin E2 + NADPH + H+ (R02581, EC 1.1.1.184, 1.1.1.189). Catalysed by carbonyl reductase 1: CBR1.
Prostaglandin E2 <=> Prostaglandin H2. Prostaglandin H2 <=> Prostaglandin E2 (R02265, EC 5.3.99.3). Catalysed by microsomal prostaglandin-E synthase 2: PTGES2 (128073974); microsomal prostaglandin-E synthase 1: PTGES (128073925); cytosolic prostaglandin-E synthase: PTGES3 (128071952).
N-Trimethyl-2-aminoethylphosphonate <=> CMP-N-trimethyl-2-aminoethylphosphonate. CTP + N-Trimethyl-2-aminoethylphosphonate <=> Diphosphate + CMP-N-trimethyl-2-aminoethylphosphonate (R02590, EC 2.7.7.15). Catalysed by choline-phosphate cytidylyltransferase: PCYT1B, PCYT1A.
CMP-N-trimethyl-2-aminoethylphosphonate <=> Diacylglyceryl-N-trimethyl-2-aminoethylphosphonate. CMP-N-trimethyl-2-aminoethylphosphonate + 1,2-Diacyl-sn-glycerol <=> CMP + Diacylglyceryl-N-trimethyl-2-aminoethylphosphonate (R04922, EC 2.7.8.2). Catalysed by diacylglycerol cholinephosphotransferase: CHPT1; choline/ethanolamine phosphotransferase: CEPT1.
